Pathway: Biosynthesis of nucleotide sugars - Virgibacillus salidurans
KEGG pathway vik01250
Organism: Virgibacillus salidurans (Prokaryotes > Bacteria > Bacilli > Virgibacillus)
Projected from a reference pathway through KEGG orthologs, so not all of it need apply to this organism.
Class: Pathway map

UDP-MurNAc biosynthesis, Fru-6P => UDP-MurNAc (module M00995, complete in this genome):
1. D-Fructose 6-phosphate => D-Glucosamine 6-phosphate. L-Glutamine + D-Fructose 6-phosphate <=> L-Glutamate + D-Glucosamine 6-phosphate (R00768, EC 2.6.1.16). Catalysed by glutamine---fructose-6-phosphate transaminase (isomerizing): glmS (KFZ58_01320).
2. D-Glucosamine 6-phosphate => alpha-D-Glucosamine 1-phosphate. alpha-D-Glucosamine 1-phosphate <=> D-Glucosamine 6-phosphate (R02060, EC 5.4.2.10). Catalysed by phosphoglucosamine mutase: KFZ58_01240.
3. alpha-D-Glucosamine 1-phosphate => N-Acetyl-alpha-D-glucosamine 1-phosphate. Acetyl-CoA + alpha-D-Glucosamine 1-phosphate <=> CoA + N-Acetyl-alpha-D-glucosamine 1-phosphate (R05332, EC 2.3.1.157). Catalysed by bifunctional UDP-N-acetylglucosamine pyrophosphorylase / glucosamine-1-phosphate N-acetyltransferase: glmU (KFZ58_00405).
4. N-Acetyl-alpha-D-glucosamine 1-phosphate => UDP-N-acetyl-alpha-D-glucosamine. UTP + N-Acetyl-alpha-D-glucosamine 1-phosphate <=> Diphosphate + UDP-N-acetyl-alpha-D-glucosamine (R00416, EC 2.7.7.23). Catalysed by bifunctional UDP-N-acetylglucosamine pyrophosphorylase / glucosamine-1-phosphate N-acetyltransferase: glmU.
5. UDP-N-acetyl-alpha-D-glucosamine => UDP-N-acetyl-3-(1-carboxyvinyl)-D-glucosamine. Phosphoenolpyruvate + UDP-N-acetyl-alpha-D-glucosamine <=> UDP-N-acetyl-3-(1-carboxyvinyl)-D-glucosamine + Orthophosphate (R00660, EC 2.5.1.7). Catalysed by UDP-N-acetylglucosamine 1-carboxyvinyltransferase: murA (KFZ58_16645), KFZ58_16805.
6. UDP-N-acetyl-3-(1-carboxyvinyl)-D-glucosamine => UDP-N-acetylmuramate. UDP-N-acetylmuramate + NAD+ <=> UDP-N-acetyl-3-(1-carboxyvinyl)-D-glucosamine + NADH + H+ (R03191, EC 1.3.1.98). Catalysed by UDP-N-acetylmuramate dehydrogenase: murB (KFZ58_03015). Alternatively: UDP-N-acetylmuramate + NADP+ <=> UDP-N-acetyl-3-(1-carboxyvinyl)-D-glucosamine + NADPH + H+ (R03192, EC 1.3.1.98). Catalysed by UDP-N-acetylmuramate dehydrogenase: murB.

UDP-GlcA/GalA biosynthesis, UDP-Glc => UDP-GlcA => UDP-GalA (module M00999, complete in this genome):
1. UDP-glucose => UDP-glucuronate. UDP-glucose + H2O + 2 NAD+ <=> UDP-glucuronate + 2 NADH + 2 H+ (R00286, EC 1.1.1.22). Catalysed by UDPglucose 6-dehydrogenase: KFZ58_15760, KFZ58_16320.
2. UDP-glucuronate <=> UDP-D-galacturonate (R01385, EC 5.1.3.6). Catalysed by UDP-glucuronate 4-epimerase: KFZ58_15685.

dTDP-D-Fuc4NAc biosynthesis, Glc-1P => dTDP-D-Fuc4NAc (module M01025, partly present):
1. D-Glucose 1-phosphate => dTDP-glucose. dTTP + D-Glucose 1-phosphate <=> Diphosphate + dTDP-glucose (R02328, EC 2.7.7.24). Catalysed by glucose-1-phosphate thymidylyltransferase: rfbA (KFZ58_13755).
2. dTDP-glucose => dTDP-4-oxo-6-deoxy-D-glucose. dTDP-glucose <=> dTDP-4-oxo-6-deoxy-D-glucose + H2O (R06513, EC 4.2.1.46). Catalysed by dTDP-glucose 4,6-dehydratase: rfbB (KFZ58_13760).
3. dTDP-4-oxo-6-deoxy-D-glucose => dTDP-4-amino-4,6-dideoxy-D-galactose. dTDP-4-amino-4,6-dideoxy-D-galactose + 2-Oxoglutarate <=> dTDP-4-oxo-6-deoxy-D-glucose + L-Glutamate (R04438, EC 2.6.1.59). Catalysed by dTDP-4-amino-4,6-dideoxygalactose transaminase: rffA (KFZ58_13780).
4. dTDP-4-amino-4,6-dideoxy-D-galactose => dTDP-4-acetamido-4,6-dideoxy-alpha-D-galactose. Reaction R10142. No gene is listed for this step.

UDP-Glc biosynthesis, Glc => UDP-Glc (module M00549, partly present):
1. alpha-D-Glucose => alpha-D-Glucose 6-phosphate. ATP + alpha-D-Glucose <=> ADP + alpha-D-Glucose 6-phosphate (R01786, EC 2.7.1.2). Catalysed by glucokinase: KFZ58_10390.
2. alpha-D-Glucose 6-phosphate => D-Glucose 1-phosphate. Reaction R00959. No gene is listed for this step.
3. D-Glucose 1-phosphate => UDP-glucose. UTP + D-Glucose 1-phosphate <=> Diphosphate + UDP-glucose (R00289, EC 2.7.7.9). Catalysed by UTP--glucose-1-phosphate uridylyltransferase: galU (KFZ58_15765), galU (KFZ58_16325).

UDP-GalNAcA biosynthesis, UDP-GlcNAc => UDP-GalNAcA (module M01036, partly present):
1. UDP-N-acetyl-alpha-D-glucosamine => UDP-N-acetyl-2-amino-2-deoxy-D-glucuronate. UDP-N-acetyl-alpha-D-glucosamine + 2 NAD+ + H2O <=> UDP-N-acetyl-2-amino-2-deoxy-D-glucuronate + 2 NADH + 2 H+ (R00421, EC 1.1.1.136). Catalysed by UDP-N-acetyl-D-glucosamine/UDP-N-acetyl-D-galactosamine dehydrogenase: KFZ58_16330.
2. UDP-N-acetyl-2-amino-2-deoxy-D-glucuronate <=> UDP-N-acetyl-D-galactosaminuronic acid. Reaction R08706. No gene is listed for this step.
3. From the substrate of step 1: UDP-N-acetyl-alpha-D-glucosamine <=> UDP-N-acetyl-D-galactosamine. Reaction R00418. No gene is listed for this step.
4. UDP-N-acetyl-D-galactosamine => UDP-N-acetyl-D-galactosaminuronic acid. UDP-N-acetyl-D-galactosamine + 2 NAD+ + H2O <=> UDP-N-acetyl-D-galactosaminuronic acid + 2 NADH + 2 H+ (R06894, EC 1.1.1.-). Catalysed by UDP-N-acetyl-D-glucosamine/UDP-N-acetyl-D-galactosamine dehydrogenase: KFZ58_16330.

Further reactions:
* UDP-N-acetyl-alpha-D-glucosamine => UDP-2-acetamido-4-dehydro-2,6-dideoxyglucose. UDP-N-acetyl-alpha-D-glucosamine <=> UDP-2-acetamido-4-dehydro-2,6-dideoxyglucose + H2O (R10266, EC 4.2.1.135). Catalysed by UDP-N-acetylglucosamine 4,6-dehydratase: KFZ58_15770.
* D-glycero-beta-D-manno-Heptose 1,7-bisphosphate => D-glycero-beta-D-manno-Heptose 1-phosphate. D-glycero-beta-D-manno-Heptose 1,7-bisphosphate + H2O <=> D-glycero-beta-D-manno-Heptose 1-phosphate + Orthophosphate (R05647, EC 3.1.3.82). Catalysed by D-glycero-D-manno-heptose 1,7-bisphosphate phosphatase: KFZ58_18330.
* UDP-2,3-diacetamido-2,3-dideoxy-alpha-D-glucuronate <=> UDP-2,3-diacetamido-2,3-dideoxy-alpha-D-mannuronate (R09600, EC 5.1.3.23). Catalysed by UDP-GlcNAc3NAcA epimerase: wecB (KFZ58_02650).
* D-glycero-alpha-D-manno-Heptose 1,7-bisphosphate => D-glycero-alpha-D-manno-Heptose 1-phosphate. D-glycero-alpha-D-manno-Heptose 1,7-bisphosphate + H2O <=> D-glycero-alpha-D-manno-Heptose 1-phosphate + Orthophosphate (R09771, EC 3.1.3.83). Catalysed by D-glycero-D-manno-heptose 1,7-bisphosphate phosphatase: KFZ58_18330.
* alpha-D-Glucose 6-phosphate <=> D-Fructose 6-phosphate (R13199, EC 5.3.1.9). Catalysed by glucose-6-phosphate isomerase: KFZ58_12060.
* UDP-glucose => UDP-6-sulfoquinovose. UDP-glucose + Sulfite <=> UDP-6-sulfoquinovose + H2O (R05775, EC 3.13.1.1). Catalysed by UDP-sulfoquinovose synthase: KFZ58_06420.

Modules complete in this genome:
* UDP-GlcNAc biosynthesis, prokaryotes, Fru-6P => UDP-GlcNAc (M00909)
* UDP-MurNAc biosynthesis, Fru-6P => UDP-MurNAc (M00995)
* UDP-GlcA/GalA biosynthesis, UDP-Glc => UDP-GlcA => UDP-GalA (M00999)
